# Cardiolipin Biosynthesis CL(18:4(6Z,9Z,12Z,15Z)/20:3(11Z,14Z,17Z)/16:0/16:1(9Z)) (SMP0332560)

Organism: Mus musculus
Category: Metabolite Pathway / Metabolic

## Description
Cardiolipin (CL) is an important component of the inner mitochondrial membrane where it constitutes about 20% of the total lipid composition. It is essential for the optimal function of numerous enzymes that are involved in mitochondrial energy metabolism (Wikipedia). Cardiolipin biosynthesis occurs mainly in the mitochondria, but there also exists an alternative synthesis route for CDP-diacylglycerol that takes place in the endoplasmic reticulum. This second route may supplement this pathway. All membrane-localized enzymes are coloured dark green in the image. First, dihydroxyacetone phosphate (or glycerone phosphate) from glycolysis is used by the cytosolic enzyme glycerol-3-phosphate dehydrogenase [NAD(+)] to synthesize sn-glycerol 3-phosphate. Second, the mitochondrial outer membrane enzyme glycerol-3-phosphate acyltransferase esterifies an acyl-group to the sn-1 position of sn-glycerol 3-phosphate to form 1-acyl-sn-glycerol 3-phosphate (lysophosphatidic acid or LPA). Third, the enzyme 1-acyl-sn-glycerol-3-phosphate acyltransferase converts LPA into phosphatidic acid (PA or 1,2-diacyl-sn-glycerol 3-phosphate) by esterifying an acyl-group to the sn-2 position of the glycerol backbone. PA is then transferred to the inner mitochondrial membrane to continue cardiolipin synthesis. Fourth, magnesium-dependent phosphatidate cytidylyltransferase catalyzes the conversion of PA into CDP-diacylglycerol. Fifth, CDP-diacylglycerol--glycerol-3-phosphate 3-phosphatidyltransferase synthesizes phosphatidylglycerophosphate (PGP). Sixth, phosphatidylglycerophosphatase and protein-tyrosine phosphatase dephosphorylates PGP to form phosphatidylglycerol (PG). Last, cardiolipin synthase catalyzes the synthesis of cardiolipin by transferring a phosphatidyl group from a second CDP-diacylglycerol to PG. It requires a divalent metal cation cofactor.

## Reactions among these elements
1. Dihydroxyacetone phosphate + NADH => Glycerol 3-phosphate + NAD; catalyst: Glycerol-3-phosphate dehydrogenase [NAD(+)], cytoplasmic (Gpd1)
2. Stearidonoyl-CoA + Glycerol 3-phosphate => Coenzyme A + LysoPA(18:4(6Z,9Z,12Z,15Z)/0:0); catalyst: Glycerol-3-phosphate acyltransferase (Gpam)

## Proteins
Glycerol-3-phosphate dehydrogenase [NAD(+)], cytoplasmic (Gpd1, P13707); Glycerol-3-phosphate dehydrogenase [NAD(+)], cytoplasmic (Gpd1, Q5DTS5); 1-Acyl-sn-glycerol-3-phosphate acyltransferase epsilon (Agpat5, Q9D1E8); 1-acyl-sn-glycerol-3-phosphate acyltransferase epsilon (Agpat5, Q8CGN6); Phosphatidate cytidylyltransferase 2 (Cds2, Q99L43); Phosphatidate cytidylyltransferase 2 (Cds2, Q6NSU1); CDP-diacylglycerol--glycerol-3-phosphate 3-phosphatidyltransferase, mitochondrial (Pgs1, Q8BHF7); CDP-diacylglycerol--glycerol-3-phosphate 3-phosphatidyltransferase, mitochondrial (Pgs1, Q8R4R7); Phosphatidylglycerophosphatase and protein-tyrosine phosphatase 1 (Ptpmt1, Q66GT5); Phosphatidylglycerophosphatase and protein-tyrosine phosphatase 1 (Ptpmt1, Q9D622); Glycerol-3-phosphate acyltransferase; Cardiolipin synthase

## Genes in the diagram
Gpam, Crls1

## Metabolites
CDP-DG(16:0/16:1(9Z)); Coenzyme A; Cytidine monophosphate; Cytidine triphosphate; Dihydroxyacetone phosphate; Eicosatrienoyl-CoA; Glycerol 3-phosphate; Hydrogen Ion; LysoPA(18:4(6Z,9Z,12Z,15Z)/0:0); NAD; NADH; PG(16:0/16:0); Phosphate; Pyrophosphate; Stearidonoyl-CoA; Water

## References
PMID 3027100, PMID 3755721, PMID 3015943, PMID 1721057, PMID 16682971, PMID 16141072